Glycine and Serine Metabolism in an organism or community that the file does not name
Subsystem of iCTH775 (maranasgroup/iCTH669), a genome-scale metabolic model of an organism or community that the file does not name. It holds 4 reactions and 5 genes.
The model file names no subsystems; reactions are grouped by the subsystem or pathway that their identifiers have in BiGG, VMH, KEGG or MetaCyc, so a group may be only a fragment of its pathway.

reaction | equation | compartment | EC | gene rule | PMID
Glycine C-acetyltransferase | Acetyl CoA c + Glycine_c <=> L 2 Amino acetoacetate c + CoA_c | cytosol | 2.3.1.29 | CLO1313_RS11210_CDS_1 | -
Glycine hydroxymethyltransferase, reversible | Glycine_c + H2O_c + 5 10 Methylenetetrahydrofolate c <=> L Serine c + Tetrahydrofolate_c | cytosol | 2.1.2.1 | CLO1313_RS05865_CDS_1 | -
Glycerate kinase | ATP_c + Glycerate_c => 2 Phospho D glycerate c + ADP_c + H plus c | cytosol | 2.7.1.31, 2.7.1.- | CLO1313_RS11965_CDS_1 | -
Homoserine dehydrogenase  NADH   irreversible | L Aspartate4 semialdehyde c + H plus c + NADH_c => L Homoserine c + NAD_c | cytosol | 1.1.1.3 | CLO1313_RS09815_CDS_1 or CLO1313_RS04475_CDS_1 | -

Genes: CLO1313_RS11210_CDS_1, CLO1313_RS05865_CDS_1, CLO1313_RS09815_CDS_1, CLO1313_RS04475_CDS_1, CLO1313_RS11965_CDS_1